150 (SBRG/bigg_models): Transport
Organism: an organism or community that the file does not name
23 reactions and 15 genes.

reaction | equation | compartment | EC | gene rule | PMID
Myo-inositol transport | H+ [periplasm] + myo-Inositol [periplasm] → H+ [cytosol] + myo-Inositol [cytosol] | several | - | - | -
INSTt2r | myo-Inositol [extracellular] + H+ [extracellular] ⇌ H+ [cytosol] + myo-Inositol [cytosol] | several | - | - | -
Octadecenoate transport via proton symport | H+ [periplasm] + octadecenoate (n-C18:1) [periplasm] → H+ [cytosol] + octadecenoate (n-C18:1) [cytosol] | several | - | ECUMN_2686 | -
GLYBt6pp | H+ [periplasm] + Glycine betaine [periplasm] ⇌ H+ [cytosol] + Glycine betaine [cytosol] | several | - | ECUMN_4642 | -
Hexadecanoate transport via proton symport | H+ [periplasm] + Hexadecanoate (n-C16:0) [periplasm] → H+ [cytosol] + Hexadecanoate (n-C16:0) [cytosol] | several | - | ECUMN_2684 | -
1-deoxy-d-xyluose transport | 1-deoxy-D-xylulose [extracellular] ⇌ 1-deoxy-D-xylulose [periplasm] | several | - | ECUMN_0307 or ECUMN_1643 or ECUMN_2552 | -
Chitobiose transport via PTS | Phosphoenolpyruvate [cytosol] + Chitobiose [periplasm] → Pyruvate [cytosol] + chitobiose-6-phosphate [cytosol] | several | - | ECUMN_2025 and ECUMN_2027 and ECUMN_2026 and ECUMN_2737 and ECUMN_2738 | - Closed in the default model.
Nicotinamide riboside transport | N-Ribosylnicotinamide [periplasm] → N-Ribosylnicotinamide [cytosol] | several | - | ECUMN_0835 | -
Octadecanoate transport via proton symport | octadecanoate (n-C18:0) [periplasm] + H+ [periplasm] → octadecanoate (n-C18:0) [cytosol] + H+ [cytosol] | several | - | ECUMN_2686 | -
L-gulonate transport | L-gulonate [extracellular] ⇌ L-gulonate [periplasm] | several | - | ECUMN_0307 or ECUMN_1643 or ECUMN_2552 | -
Tetradecanoate transport via proton symport | tetradecanoate (n-C14:0) [periplasm] + H+ [periplasm] → H+ [cytosol] + tetradecanoate (n-C14:0) [cytosol] | several | - | ECUMN_2688 | -
Dodecanoate transport via proton symport | Dodecanoate (n-C12:0) [periplasm] + H+ [periplasm] → Dodecanoate (n-C12:0) [cytosol] + H+ [cytosol] | several | - | ECUMN_2688 | -
Tricarballylate transport into periplasm | tricarballylate [extracellular] → tricarballylate [periplasm] | several | - | - | -
L-leucine transport in via sodium symport | L-Leucine [periplasm] + Sodium [periplasm] ⇌ L-Leucine [cytosol] + Sodium [cytosol] | several | - | ECUMN_0438 | -
4-hydroxy-L-threonine transport | 4-Hydroxy-L-threonine [extracellular] ⇌ 4-Hydroxy-L-threonine [periplasm] | several | - | ECUMN_0307 or ECUMN_1643 or ECUMN_2552 | -
S-methylmethionine permease (periplasm) | H+ [periplasm] + S-Methyl-L-methionine [periplasm] → H+ [cytosol] + S-Methyl-L-methionine [cytosol] | several | - | - | -
2-O-alpha-mannosyl-D-glycerate transport via PEP:Pyr PTS (periplasm) | Phosphoenolpyruvate [cytosol] + 2(alpha-D-Mannosyl)-D-glycerate [periplasm] → Pyruvate [cytosol] + 2(alpha-D-Mannosyl-6-phosphate)-D-glycerate [cytosol] | several | - | - | -
URIt2rpp | H+ [periplasm] + Uridine [periplasm] ⇌ Uridine [cytosol] + H+ [cytosol] | several | - | - | -
D-allose transport via ABC system (periplasm) | H2O [cytosol] + ATP [cytosol] + D-Allose [periplasm] → H+ [cytosol] + D-Allose [cytosol] + Phosphate [cytosol] + ADP [cytosol] | several | - | - | -
Xanthosine transport via proton symport (periplasm) | H+ [periplasm] + Xanthosine [periplasm] ⇌ H+ [cytosol] + Xanthosine [cytosol] | several | - | - | -
Psicoselysine transport via proton symport (periplasm) | psicoselysine [periplasm] + H+ [periplasm] → psicoselysine [cytosol] + H+ [cytosol] | several | - | - | -
Indole transport via proton symport, irreversible (periplasm) | H+ [cytosol] + Indole [cytosol] → H+ [periplasm] + Indole [periplasm] | several | - | ECUMN_0502 | -
CYTDt2rpp | H+ [periplasm] + Cytidine [periplasm] ⇌ H+ [cytosol] + Cytidine [cytosol] | several | - | - | -

Genes: ECUMN_2686, ECUMN_4642, ECUMN_2684, ECUMN_0307, ECUMN_1643, ECUMN_2552, ECUMN_2025, ECUMN_2027, ECUMN_2026, ECUMN_2737, ECUMN_2738, ECUMN_0835, ECUMN_2688, ECUMN_0438, ECUMN_0502